One subsystem of Lactobacillus rhamnosus strain Lrh21 (Tjmoutinho/Lactobacillus), a genome-scale metabolic model of Lacticaseibacillus rhamnosus: 6 reactions and 7 genes.
The model file names no subsystems; reactions are grouped by the subsystem or pathway that their identifiers have in BiGG, VMH, KEGG or MetaCyc, so a group may be only a fragment of its pathway.

reaction | equation | compartment | EC | gene rule | PMID
L-arogenate:2-oxoglutarate aminotransferase | Oxaloacetate + Pretyrosine <-> L-Aspartate + Prephenate | cytosol | 2.6.1.57, 2.6.1.78 | 47715_._161_._peg_._2896 or 47715_._161_._peg_._413 | -
N-(5-Phospho-D-ribosyl)anthranilate:pyrophosphate phosphoribosyl-transferase | Anthranilate + PRPP -> PPi + H+ + N-5-phosphoribosyl-anthranilate | cytosol | 2.4.2.18 | 47715_._161_._peg_._2074 | -
N-(5-Phospho-beta-D-ribosyl)anthranilate ketol-isomerase | N-5-phosphoribosyl-anthranilate <-> 1-(2-carboxyphenylamino)-1-deoxyribulose 5-phosphate | cytosol | 5.3.1.24 | 47715_._161_._peg_._2072 | -
1-(2-Carboxyphenylamino)-1-deoxy-D-ribulose-5-phosphate carboxy-lyase(cyclizing) | H+ + 1-(2-carboxyphenylamino)-1-deoxyribulose 5-phosphate -> H2O + CO2 + Indoleglycerol phosphate | cytosol | 4.1.1.48 | 47715_._161_._peg_._2073 | -
(1S,2R)-1-C-(indol-3-yl)glycerol 3-phosphate D-glyceraldehyde-3-phosphate-lyase | Indoleglycerol phosphate <-> Glyceraldehyde3-phosphate + indol | cytosol | 4.1.2.8, 4.2.1.20 | 47715_._161_._peg_._2070 and 47715_._161_._peg_._2071 | -
L-serine hydro-lyase (adding indole; L-tryptophan-forming) | L-Serine + indol -> H2O + L-Tryptophan | cytosol | 4.2.1.122, 4.2.1.20 | 47715_._161_._peg_._2070 and 47715_._161_._peg_._2071 | -

Genes: 47715_._161_._peg_._2070, 47715_._161_._peg_._2071, 47715_._161_._peg_._2896, 47715_._161_._peg_._413, 47715_._161_._peg_._2072, 47715_._161_._peg_._2074, 47715_._161_._peg_._2073

Subsystem: Phenylalanine, tyrosine and tryptophan biosynthesis